One subsystem of iECO111_1330 (pascalaldo/bigg_models_data), a genome-scale metabolic model of an organism or community that the file does not name: 12 reactions and 12 genes.
The model file names no subsystems; reactions are grouped by the subsystem or pathway that their identifiers have in BiGG, VMH, KEGG or MetaCyc, so a group may be only a fragment of its pathway.

1. glucose 6-phosphate dehydrogenase, EC 1.1.1.363, 1.1.1.49
   D-Glucose 6-phosphate + NADP+ <=> 6-phospho-D-glucono-1,5-lactone + H+ + NADPH  (cytosol)
   Genes: ECO111_2360

2. 6-phosphogluconolactonase, EC 3.1.1.31
   6-phospho-D-glucono-1,5-lactone + H2O => 6-Phospho-D-gluconate + H+  (cytosol)
   Genes: ECO111_0777

3. 6-phosphogluconate dehydratase, EC 4.2.1.12
   6-Phospho-D-gluconate => 2-Dehydro-3-deoxy-D-gluconate 6-phosphate + H2O  (cytosol)
   Genes: ECO111_2359

4. 2-dehydro-3-deoxy-phosphogluconate aldolase, EC 4.1.2.14, 4.1.2.55
   2-Dehydro-3-deoxy-D-gluconate 6-phosphate => Glyceraldehyde 3-phosphate + Pyruvate  (cytosol)
   Genes: ECO111_2358

5. transaldolase, EC 2.2.1.2
   Glyceraldehyde 3-phosphate + Sedoheptulose 7-phosphate <=> D-Erythrose 4-phosphate + D-Fructose 6-phosphate  (cytosol)
   Genes: ECO111_3184 or ECO111_0008

6. Sedoheptulose 1,7-bisphosphate D-glyceraldehyde-3-phosphate-lyase, EC 4.1.2, 4.1.2.13
   Sedoheptulose 1,7-bisphosphate <=> Dihydroxyacetone phosphate + D-Erythrose 4-phosphate  (cytosol)
   Genes: ECO111_3661

7. transketolase, EC 2.2.1.1
   D-Erythrose 4-phosphate + D-Xylulose 5-phosphate <=> D-Fructose 6-phosphate + Glyceraldehyde 3-phosphate  (cytosol)
   Genes: ECO111_3185

8. transketolase, EC 2.2.1.1
   alpha-D-Ribose 5-phosphate + D-Xylulose 5-phosphate <=> Glyceraldehyde 3-phosphate + Sedoheptulose 7-phosphate  (cytosol)
   Genes: ECO111_3185

9. phosphofructokinase (s7p), EC 2.7.1, 2.7.1.11
   ATP + Sedoheptulose 7-phosphate => ADP + H+ + Sedoheptulose 1,7-bisphosphate  (cytosol)
   Genes: ECO111_4739

10. phosphogluconate dehydrogenase, EC 1.1.1.351, 1.1.1.44
   6-Phospho-D-gluconate + NADP+ => CO2 + NADPH + D-Ribulose 5-phosphate  (cytosol)
   Genes: ECO111_2755

11. ribulose 5-phosphate 3-epimerase, EC 5.1.3.1
   D-Ribulose 5-phosphate <=> D-Xylulose 5-phosphate  (cytosol)
   Genes: ECO111_4195

12. ribose-5-phosphate isomerase, EC 5.3.1.6
   alpha-D-Ribose 5-phosphate <=> D-Ribulose 5-phosphate  (cytosol)
   Genes: ECO111_3651

Genes: ECO111_2358, ECO111_2359, ECO111_3661, ECO111_2360, ECO111_2755, ECO111_4739, ECO111_0777, ECO111_4195, ECO111_3651, ECO111_3184, ECO111_0008, ECO111_3185

Subsystem: Pentose phosphate pathway